One subsystem of Path2Models BMID000000140667, a genome-scale metabolic model of Desulfotomaculum acetoxidans (strain ATCC 49208 / DSM 771 / VKM B-1644): 56 reactions and 72 genes.
The model assigns no subsystems; reactions are grouped by the KEGG pathway of their KEGG reaction, so a group may be only a fragment of its pathway. Arrows are two-way because the pipeline did not curate directions.

1. Uroporphyrinogen I carboxy-lyase, EC 4.1.1.37
   4 H(+) + uroporphyrinogen I <-> 4 CO(2) + coproporphyrinogen I  (intracellular)
   Genes: Dtox_0023 or Dtox_2801 or MetaCyc_GHUF_26_MONOMER

2. coproporphyrinogen-III:S-adenosyl-L-methionine oxidoreductase(decarboxylating), EC 1.3.99.22
   2 CO(2) + 2 5'-deoxyadenosine + protoporphyrinogen(2-) + 2 L-methionine zwitterion <-> 2 S-adenosyl-L-methionine + coproporphyrinogen III(4-)  (intracellular)
   Genes: Dtox_3225 or Dtox_3377 or MetaCyc_GHUF_3300_MONOMER or MetaCyc_GHUF_3452_MONOMER

3. S-adenosyl-L-methionine:uroporphyrin-III C-methyltransferase, EC 2.1.1.107
   H(+) + 2 S-adenosyl-L-homocysteine + dihydrosirohydrochlorin <-> 2 S-adenosyl-L-methionine + uroporphyrinogen III(8-)  (intracellular)
   Genes: Dtox_1252

4. S-adenosyl-L-methionine:cobalt-factor-II C20-methyltransferase, EC 2.1.1.151
   H(+) + S-adenosyl-L-homocysteine + cobalt-factor III <-> S-adenosyl-L-methionine + cobalt-sirohydrochlorin  (intracellular)
   Genes: Dtox_0554 or Dtox_1293 or MetaCyc_GHUF_570_MONOMER

5. R05809, EC 2.1.1.131
   S-adenosyl-L-homocysteine + cobalt-precorrin 4 <-> S-adenosyl-L-methionine + cobalt-precorrin 3  (intracellular)
   Genes: Dtox_1296

6. cobalt-precorrin-4 methyltransferase, EC 2.1.1.133
   H(+) + S-adenosyl-L-homocysteine + cobalt-precorrin 5 <-> S-adenosyl-L-methionine + cobalt-precorrin 4  (intracellular)
   Genes: Dtox_1294

7. R07774, EC 2.1.1.-
   CO(2) + S-adenosyl-L-homocysteine + cobalt-precorrin-7 <-> S-adenosyl-L-methionine + cobalt-dihydro-precorrin 6  (intracellular)
   Genes: Dtox_1291

8. S-adenosyl-L-methionine:precorrin-7 C15-methyltransferase (C-12-decarboxylating), EC 2.1.1.196
   H(+) + S-adenosyl-L-homocysteine + cobalt-precorrin-8X <-> S-adenosyl-L-methionine + cobalt-precorrin-7  (intracellular)
   Genes: Dtox_1292

9. S-adenosyl-L-methionine:precorrin-4 C20-methyltransferase, EC 2.1.1.130
   H(+) + precorrin-3A(7-) + S-adenosyl-L-homocysteine <-> S-adenosyl-L-methionine + dihydrosirohydrochlorin  (intracellular)
   Genes: Dtox_0554 or Dtox_1293

10. S-adenosyl-L-methionine:precorrin-3B C17-methyltransferase, EC 2.1.1.131
   2 H(+) + precorrin-4(8-) + S-adenosyl-L-homocysteine <-> precorrin-3B(7-) + S-adenosyl-L-methionine  (intracellular)
   Genes: Dtox_1296

11. S-adenosyl-L-methionine:precorrin-4 C11 methyltransferase, EC 2.1.1.133
   H(+) + precorrin-5(8-) + S-adenosyl-L-homocysteine <-> precorrin-4(8-) + S-adenosyl-L-methionine  (intracellular)
   Genes: Dtox_1294 or MetaCyc_GHUF_1323_MONOMER

12. S-adenosyl-L-methionine:cobalt-precorrin-5B (C1)-methyltransferase, EC 2.1.1.195
   2 H(+) + S-adenosyl-L-homocysteine + cobalt-precorrin-6A <-> S-adenosyl-L-methionine + Cobalt-precorrin 5B  (intracellular)
   Genes: Dtox_1290

13. cobalt-precorrin 5A acylhydrolase, EC 3.7.1.12
   H(+) + acetaldehyde + Cobalt-precorrin 5B <-> 2 H(+) + H2O + cobalt-precorrin 5  (intracellular)
   Genes: Dtox_1295

14. S-Adenosyl-L-methionine:1-precorrin-6Y C5,15-methyltransferase (C-12-decarboxylating), EC 2.1.1.132
   2 H(+) + CO(2) + precorrin-8X(7-) + 2 S-adenosyl-L-homocysteine <-> 2 S-adenosyl-L-methionine + precorrin-6B  (intracellular)
   Genes: MetaCyc_GHUF_1320_MONOMER or MetaCyc_GHUF_1321_MONOMER

15. S-adenosyl-L-methionine:magnesium-protoporphyrin-IX O-methyltransferase, EC 2.1.1.11
   S-adenosyl-L-homocysteine + magnesium-protoporphyrin IX 13-monomethyl ester <-> S-adenosyl-L-methionine + Mg-protoporphyrin  (intracellular)

16. Magnesium-protoporphyrin IX chelatase, EC 6.6.1.1
   H2O + ATP + Mg(2+) + Protoporphyrin <-> 3 H(+) + ADP + phosphate + Mg-protoporphyrin  (intracellular)
   Genes: MetaCyc_GHUF_1240_MONOMER or MetaCyc_GHUF_4124_MONOMER or MetaCyc_GHUF_4169_MONOMER

17. precorrin-6Y:NADP+ oxidoreductase, EC 1.3.1.54
   H(+) + H(+) + precorrin-6A + NADPH <-> NADP(+) + precorrin-6B  (intracellular)
   Genes: Dtox_1297 or Dtox_2748

18. L-glutamate-semialdehyde: NADP+ oxidoreductase(L-glutamyl-tRNA(Glu)-forming), EC 1.2.1.70
   H(+) + NADPH + L-glutamyl-tRNA(Glu) <-> (S)-4-amino-5-oxopentanoic acid zwitterion + NADP(+) + tRNA(Glu)  (intracellular)
   Genes: Dtox_1250 or MetaCyc_GHUF_1270_MONOMER

19. (S)-4-Amino-5-oxopentanoate 4,5-aminomutase, EC 5.4.3.8
   5-aminolevulinate <-> (S)-4-amino-5-oxopentanoic acid zwitterion  (intracellular)
   Genes: Dtox_1258 or MetaCyc_GHUF_1278_MONOMER

20. R05812, EC 1.3.1.54
   H(+) + cobalt-precorrin-6A + NADPH <-> NADP(+) + cobalt-dihydro-precorrin 6  (intracellular)
   Genes: Dtox_1297 or Dtox_2748

21. magnesium-protoporphyrin-IX 13-monomethyl ester,NADPH:oxygen oxidoreductase (hydroxylating), EC 1.14.13.81
   H2O + NADP(+) + 131-hydroxy-magnesium-protoporphyrin IX 13-monomethyl ester <-> H(+) + dioxygen + NADPH + magnesium-protoporphyrin IX 13-monomethyl ester  (intracellular)

22. Coproporphyrinogen:oxygen oxidoreductase(decarboxylating), EC 1.3.3.3
   2 H(+) + dioxygen + coproporphyrinogen III(4-) <-> 2 CO(2) + 2 H2O + protoporphyrinogen(2-)  (intracellular)
   Genes: Dtox_3225 or Dtox_3377

23. Uroporphyrinogen-III carboxy-lyase, EC 4.1.1.37
   4 H(+) + uroporphyrinogen III(8-) <-> 4 CO(2) + coproporphyrinogen III(4-)  (intracellular)
   Genes: Dtox_0023 or Dtox_2801 or MetaCyc_GHUF_26_MONOMER

24. L-threonine-O-3-phosphate carboxy-lyase, EC 4.1.1.81
   H(+) + O-phosphonato-L-threonine(2-) <-> CO(2) + (R)-1-ammoniopropan-2-yl phosphate(1-)  (intracellular)
   Genes: Dtox_3089 or MetaCyc_GHUF_3164_MONOMER

25. adenosylcobyric acid:(R)-1-aminopropan-2-yl phosphate ligase, EC 6.3.1.10
   H(+) + ADP + adenosylcobinamide phosphate(1-) + phosphate <-> (R)-1-ammoniopropan-2-yl phosphate(1-) + ATP + adenosylcobyrate  (intracellular)
   Genes: Dtox_3092 or MetaCyc_GHUF_3167_MONOMER

26. R05225, EC 6.3.5.10
   4 H(+) + 4 ADP + adenosylcobyrate + 4 L-glutamate + 4 phosphate <-> adenosylcob(III)yrinate a,c-diamide + 4 H2O + 4 ATP + 4 L-glutamine zwitterion  (intracellular)
   Genes: Dtox_3093 or MetaCyc_GHUF_3168_MONOMER

27. ATP:cob(I)yrinic acid-a,c-diamide Cobeta-adenosyltransferase, EC 2.5.1.17
   H(+) + ATP + Cob(I)yrinate a,c diamide <-> adenosylcob(III)yrinate a,c-diamide + triphosphate(4-)  (intracellular)
   Genes: Dtox_0108 or Dtox_1908 or Dtox_1959

28. ATP:cobinamide Cobeta-adenosyltransferase, EC 2.5.1.17
   H(+) + cob(I)inamide + ATP <-> triphosphate(4-) + adenosylcobinamide  (intracellular)
   Genes: Dtox_0108 or Dtox_1908 or Dtox_1959 or MetaCyc_GHUF_2022_MONOMER or MetaCyc_GHUF_112_MONOMER or MetaCyc_GHUF_1968_MONOMER

29. R05221, EC 2.7.1.156
   H(+) + ADP + adenosylcobinamide phosphate(1-) <-> ATP + adenosylcobinamide  (intracellular)
   Genes: Dtox_3094

30. R06558, EC 2.7.1.156
   H(+) + GTP + adenosylcobinamide <-> H(+) + GDP(2-) + adenosylcobinamide phosphate(1-)  (intracellular)
   Genes: Dtox_3094

31. R05222, EC 2.7.7.62
   H(+) + GTP + adenosylcobinamide phosphate(1-) <-> diphosphate(3-) + adenosylcobinamide-GDP  (intracellular)
   Genes: Dtox_3094 or MetaCyc_GHUF_3169_MONOMER

32. R05223, EC 2.7.8.26
   H(+) + GMP(3-) + adenosylcobalamin <-> adenosylcobinamide-GDP + alpha-ribazole  (intracellular)
   Genes: Dtox_3090 or MetaCyc_GHUF_3165_MONOMER

33. R04594, EC 3.1.3.73
   alpha-ribazole + phosphate <-> alpha-ribazole 5'-phosphate(2-) + H2O  (intracellular)
   Genes: Dtox_3088 or MetaCyc_GHUF_3163_MONOMER

34. Nicotinate-nucleotide:dimethylbenzimidazole phospho-D-ribosyltransferase, EC 2.4.2.21
   H(+) + alpha-ribazole 5'-phosphate(2-) + nicotinate <-> 5,6-dimethylbenzimidazole + nicotinate beta-D-ribonucleotide  (intracellular)
   Genes: Dtox_3581 or MetaCyc_GHUF_3668_MONOMER

35. L-glutamate:tRNA(Glu) ligase (AMP-forming), EC 6.1.1.17, 6.1.1.24
   ATP + L-glutamate + tRNA(Glu) <-> diphosphate(3-) + AMP + L-glutamyl-tRNA(Glu)  (intracellular)
   Genes: Dtox_0263 or MetaCyc_GHUF_274_MONOMER

36. adenosylcobyric acid:(R)-1-aminopropan-2-ol ligase (ADP-forming), EC 6.3.1.10
   H(+) + adenosylcobinamide + ADP + phosphate <-> (2R)-2-hydroxypropylammonium + ATP + adenosylcobyrate  (intracellular)
   Genes: Dtox_3092

37. adenosylcobinamide amidohydrolase, EC 3.5.1.90
   H2O + adenosylcobinamide <-> (2R)-2-hydroxypropylammonium + adenosylcobyrate  (intracellular)
   Genes: Dtox_3092

38. ATP:cob(I)alamin Co-beta-adenosyltransferase, EC 2.5.1.17
   H(+) + ATP + cob(I)alamin <-> triphosphate(4-) + adenosylcobalamin  (intracellular)
   Genes: MetaCyc_GHUF_2022_MONOMER or MetaCyc_GHUF_112_MONOMER or MetaCyc_GHUF_1968_MONOMER

39. R05224, EC 6.3.5.9
   2 H2O + 2 ATP + 2 L-glutamine zwitterion + hydrogenobyrinate <-> 2 H(+) + 2 ADP + 2 L-glutamate + 2 phosphate + hydrogenobyrinate a,c-diamide  (intracellular)
   Genes: Dtox_0078 or Dtox_3091 or MetaCyc_GHUF_81_MONOMER or MetaCyc_GHUF_358_MONOMER or MetaCyc_GHUF_725_MONOMER or MetaCyc_GHUF_1253_MONOMER or MetaCyc_GHUF_1254_MONOMER or MetaCyc_GHUF_1298_MONOMER or MetaCyc_GHUF_1303_MONOMER or MetaCyc_GHUF_2609_MONOMER or MetaCyc_GHUF_3166_MONOMER or MetaCyc_GHUF_4463_MONOMER

40. cobyrinate:L-glutamine amido-ligase (ADP-forming), EC 6.3.5.11
   2 H(+) + 2 ADP + 2 L-glutamate + 2 phosphate + cob(II)yrinic acid a,c diamide(4-) <-> cob(II)yrinate(6-) + 2 H2O + 2 ATP + 2 L-glutamine zwitterion  (intracellular)
   Genes: Dtox_0078 or Dtox_3091

41. R05814, EC 5.4.1.2
   cob(II)yrinate(6-) <-> cobalt-precorrin-8X  (intracellular)
   Genes: Dtox_1298

42. hydrogenobyrinic-acid-a,c-diamide:cobalt cobalt-ligase (ADP-forming), EC 6.6.1.2
   H2O + ATP + Co(2+) + hydrogenobyrinate a,c-diamide <-> 3 H(+) + ADP + phosphate + cob(II)yrinic acid a,c diamide(4-)  (intracellular)

43. protoporphyrinogen-IX:oxygen oxidoreductase, EC 1.3.3.4
   3 hydrogen peroxide + Protoporphyrin <-> protoporphyrinogen(2-) + 3 dioxygen  (intracellular)

44. magnesium-protoporphyrin-IX 13-monomethyl ester,NADPH:oxygen oxidoreductase (hydroxylating), EC 1.14.13.81
   2 H2O + NADP(+) + 131-oxo-magnesium-protoporphyrin IX 13-monomethyl ester <-> H(+) + dioxygen + NADPH + 131-hydroxy-magnesium-protoporphyrin IX 13-monomethyl ester  (intracellular)

45. magnesium-protoporphyrin-IX 13-monomethyl ester,NADPH:oxygen oxidoreductase (hydroxylating), EC 1.14.13.81
   2 H2O + NADP(+) + divinyl protochlorophyllide a <-> H(+) + dioxygen + NADPH + 131-oxo-magnesium-protoporphyrin IX 13-monomethyl ester  (intracellular)

46. Chlorophyllide-a:NADP+ 7,8-oxidoreductase, EC 1.3.1.33
   H(+) + NADPH + monovinyl protochlorophyllide a <-> NADP(+) + chlorophyllide a  (intracellular)

47. ATP-dependent ferredoxin:protochlorophyllide-a 7,8-oxidoreductase, EC 1.3.7.7
   reduced ferredoxin + 2 ATP + chlorophyllide a <-> oxidized ferredoxin + 2 ADP + 2 phosphate + monovinyl protochlorophyllide a  (intracellular)

48. chlorophyllide-a:NADP+ oxidoreductase, EC 1.3.1.33, 1.3.1.75
   H(+) + NADPH + divinyl protochlorophyllide a <-> NADP(+) + monovinyl protochlorophyllide a  (intracellular)

49. S-Adenosyl-L-methionine:uroporphyrin-III C-methyltransferase, EC 1.3.1.76, 2.1.1.107
   H(+) + NADH(2-) + sirohydrochlorin <-> NAD(+) + dihydrosirohydrochlorin  (intracellular)
   Genes: Dtox_1249

50. sirohydrochlorin cobalt-lyase, EC 4.99.1.3
   H(+) + cobalt-sirohydrochlorin <-> Co(2+) + sirohydrochlorin  (intracellular)
   Genes: Dtox_0558 or MetaCyc_GHUF_574_MONOMER

51. S-Adenosyl-L-methionine:uroporphyrin-III C-methyltransferase, EC 4.99.1.4
   H(+) + 2 H(+) + siroheme <-> Fe(2+) + sirohydrochlorin  (intracellular)
   Genes: Dtox_1249 or MetaCyc_GHUF_1272_MONOMER

52. protoheme ferro-lyase (protoporphyrin-forming), EC 4.99.1.1
   2 H(+) + heme b <-> Fe(2+) + Protoporphyrin  (intracellular)

53. Hydroxymethylbilane hydro-lyase(cyclizing), EC 4.2.1.75
   H2O + uroporphyrinogen III(8-) <-> preuroporphyrinogen(8-)  (intracellular)
   Genes: Dtox_1252

54. porphobilinogen:(4-[2-carboxyethyl]-3-[carboxymethyl]pyrrol-2-yl)methyltransferase (hydrolysing), EC 2.5.1.61, 4.2.1.24, 4.3.1.8
   H2O + 4 porphobilinogen(1-) <-> 4 NH4(+) + preuroporphyrinogen(8-)  (intracellular)
   Genes: Dtox_1251

55. 5-aminolevulinate hydro-lyase (adding 5-aminolevulinate and cyclizing; porphobilinogen-forming), EC 4.2.1.24
   H(+) + 2 H2O + porphobilinogen(1-) <-> 2 5-aminolevulinate  (intracellular)
   Genes: Dtox_1254 or MetaCyc_GHUF_1274_MONOMER

56. Precorrin 8X 11,12-methylmutase, EC 5.4.1.2
   H(+) + precorrin-8X(7-) <-> hydrogenobyrinate  (intracellular)
   Genes: Dtox_1298 or MetaCyc_GHUF_1327_MONOMER

Genes: Dtox_3225, Dtox_3377, MetaCyc_GHUF_3300_MONOMER, MetaCyc_GHUF_3452_MONOMER, Dtox_0023, Dtox_2801, MetaCyc_GHUF_26_MONOMER, Dtox_1252, Dtox_1251, Dtox_1254, MetaCyc_GHUF_1274_MONOMER, Dtox_1258, MetaCyc_GHUF_1278_MONOMER, Dtox_1250, MetaCyc_GHUF_1270_MONOMER, Dtox_1249, MetaCyc_GHUF_1272_MONOMER, Dtox_0558, MetaCyc_GHUF_574_MONOMER, Dtox_0554, Dtox_1293, MetaCyc_GHUF_570_MONOMER, Dtox_1296, Dtox_1294, Dtox_1297, Dtox_2748, Dtox_1291, Dtox_1292, MetaCyc_GHUF_1323_MONOMER, Dtox_1298, MetaCyc_GHUF_1327_MONOMER, Dtox_0078, Dtox_3091, MetaCyc_GHUF_81_MONOMER, MetaCyc_GHUF_358_MONOMER, MetaCyc_GHUF_725_MONOMER, MetaCyc_GHUF_1253_MONOMER, MetaCyc_GHUF_1254_MONOMER, MetaCyc_GHUF_1298_MONOMER, MetaCyc_GHUF_1303_MONOMER, MetaCyc_GHUF_2609_MONOMER, MetaCyc_GHUF_3166_MONOMER, MetaCyc_GHUF_4463_MONOMER, Dtox_0108, Dtox_1908, Dtox_1959, Dtox_3093, MetaCyc_GHUF_3168_MONOMER, MetaCyc_GHUF_2022_MONOMER, MetaCyc_GHUF_112_MONOMER, MetaCyc_GHUF_1968_MONOMER, Dtox_3094, MetaCyc_GHUF_3169_MONOMER, Dtox_3089, MetaCyc_GHUF_3164_MONOMER, Dtox_3090, MetaCyc_GHUF_3165_MONOMER, Dtox_3088, MetaCyc_GHUF_3163_MONOMER, Dtox_3581, MetaCyc_GHUF_3668_MONOMER, Dtox_3092, MetaCyc_GHUF_3167_MONOMER, Dtox_1295, Dtox_1290, Dtox_0263, MetaCyc_GHUF_274_MONOMER, MetaCyc_GHUF_1320_MONOMER, MetaCyc_GHUF_1321_MONOMER, MetaCyc_GHUF_1240_MONOMER, MetaCyc_GHUF_4124_MONOMER, MetaCyc_GHUF_4169_MONOMER

Subsystem: Porphyrin and chlorophyll metabolism